One subsystem of metacyc_16_0_correct_with_REVERSE (sthiele/pyasp), a genome-scale metabolic model of an organism or community that the file does not name: 6 reactions.
The model file names no subsystems; reactions are grouped by the subsystem or pathway that their identifiers have in BiGG, VMH, KEGG or MetaCyc, so a group may be only a fragment of its pathway.

1. 2-trans,6-trans-farnesol:NADP+ 1-oxidoreductase
   NADP+: C21H25N7O17P3 + (2E,6E)-farnesol: C15H26O <-> H+: H + NADPH: C21H26N7O17P3 + (2E,6E)-farnesal: C15H24O  (CCO-CYTOSOL)

2. rxn11534
   (2E,6E)-farnesyl methyl ester: C16H26O2 + oxygen: O2 + NADPH: C21H26N7O17P3 + H+: H -> juvenile hormone III: C16H26O3 + NADP+: C21H25N7O17P3 + H2O: H2O  (CCO-CYTOSOL)

3. RXN-11619
   (2E,6E)-farnesal: C15H24O + NAD+: C21H26N7O14P2 + H2O: H2O -> (2-trans-6-trans)-farnesoate: C15H23O2 + NADH: C21H27N7O14P2 + 2 H+: H  (CCO-CYTOSOL)

4. RXN-11587
   (2-trans-6-trans)-farnesoate: C15H23O2 + S-adenosyl-L-methionine: C15H23N6O5S -> (2E,6E)-farnesyl methyl ester: C16H26O2 + S-adenosyl-L-homocysteine: C14H20N6O5S  (CCO-CYTOSOL)

5. farnesyl monophosphate phosphatase
   2-trans,-6-trans-farnesyl monophosphate: C15H25O4P + H2O: H2O -> (2E,6E)-farnesol: C15H26O + phosphate: HO4P  (CCO-CYTOSOL)

6. farnesyl diphosphate phosphatase
   (2E,6E)-farnesyl diphosphate: C15H25O7P2 + H2O: H2O -> H+: H + 2-trans,-6-trans-farnesyl monophosphate: C15H25O4P + phosphate: HO4P  (CCO-CYTOSOL)

Subsystem: juvenile hormone III biosynthesis I